De Novo Triacylglycerol Biosynthesis TG(16:0/18:3(6Z,9Z,12Z)/20:4(5Z,8Z,11Z,14Z)) (SMP0085813, PW086832)

Organism: Caenorhabditis elegans
Category: Metabolic

Reactions:
1. NADH + Dihydroxyacetone phosphate + Hydrogen Ion => NAD + Glycerol 3-phosphate; enzyme: Glycerol-3-phosphate dehydrogenase [NAD(+)], cytoplasmic (gpdh-2)
2. Palmityl-CoA + Glycerol 3-phosphate => Coenzyme A + LPA(16:0/0:0); enzyme: Probable glycerol-3-phosphate acyltransferase, mitochondrial (acl-6)
3. Transport: LPA(16:0/0:0) [Mitochondrial Outer Membrane] => LPA(16:0/0:0) [Endoplasmic Reticulum Membrane]
4. LPA(16:0/0:0) + gamma-Linolenoyl-CoA => Coenzyme A + PA(16:0/18:3(6Z,9Z,12Z)); enzyme: Putative 1-acyl-sn-glycerol-3-phosphate acyltransferase acl-1 (acl-1)
5. PA(16:0/18:3(6Z,9Z,12Z)) + Water => DG(16:0/18:3(6Z,9Z,12Z)/0:0) + Phosphate; enzyme: LiPIN (Mammalian lipodystrophy associated) homolog (lpin-1)
6. DG(16:0/18:3(6Z,9Z,12Z)/0:0) + Arachidonyl-CoA => Coenzyme A + TG(16:0/18:3(6Z,9Z,12Z)/20:4(5Z,8Z,11Z,14Z)); enzyme: O-acyltransferase (mboa-2)

Linked pathways:
Glycolysis via Dihydroxyacetone phosphate

Proteins:
Probable glycerol-3-phosphate dehydrogenase 2 (gpdh-2, P34517); O-acyltransferase (mboa-2, Q9NCE1); LiPIN (Mammalian lipodystrophy associated) homolog (lpin-1, Q9XXT5); Putative 1-acyl-sn-glycerol-3-phosphate acyltransferase acl-1 (acl-1, Q93841); Probable glycerol-3-phosphate acyltransferase, mitochondrial (acl-6, Q22949)

Metabolites:
Arachidonyl-CoA; Coenzyme A; DG(16:0/18:3(6Z,9Z,12Z)/0:0); Dihydroxyacetone phosphate; Glycerol 3-phosphate; Hydrogen Ion; LPA(16:0/0:0); NAD; NADH; PA(16:0/18:3(6Z,9Z,12Z)); Palmityl-CoA; Phosphate; TG(16:0/18:3(6Z,9Z,12Z)/20:4(5Z,8Z,11Z,14Z)); Water; gamma-Linolenoyl-CoA

Summary:
A triglyceride (TG, triacylglycerol, TAG, or triacylglyceride) is an ester derived from glycerol and three fatty acids. Triglycerides are the main constituents of body fat in humans and other animals, as well as vegetable fat (Wikipedia). De novo biosynthesis of triglycerides is also known as the phosphatidic acid pathway. All membrane-localized enzymes are coloured dark green in the image. First, dihydroxyacetone phosphate (or glycerone phosphate) from glycolysis is used by the cytoplasmic enzyme glycerol-3-phosphate dehydrogenase [NAD(+)] to synthesize sn-glycerol 3-phosphate. Second, the mitochondrial outer membrane enzyme glycerol-3-phosphate acyltransferase esterifies an acyl-group to the sn-1 position of sn-glycerol 3-phosphate to form 1-acyl-sn-glycerol 3-phosphate (lysophosphatidic acid or LPA). The next three steps are localized to the endoplasmic reticulum membrane. The enzyme 1-acyl-sn-glycerol-3-phosphate acyltransferase converts LPA into phosphatidic acid (1,2-diacyl-sn-glycerol 3-phosphate) by esterifying an acyl-group to the sn-2 position of the glycerol backbone. Next, phosphatidate phosphatase catalyzes the conversion of phosphatidic acid into diacylglycerol. Last, the enzyme diacylglycerol O-acyltransferase synthesizes triacylglycerol from diacylglycerol and a fatty acyl-CoA.